Cardiolipin Biosynthesis CL(i-12:0/a-17:0/a-15:0/a-17:0) (SMP0050130, PW051038)

Organism: Homo sapiens
Category: Disease

Reactions and transport:
1. NADH + Dihydroxyacetone phosphate + Hydrogen Ion => NAD + Glycerol 3-phosphate; catalysed by Glycerol-3-phosphate dehydrogenase [NAD(+)], cytoplasmic (GPD1)
2. Isododecanoyl-CoA + Glycerol 3-phosphate => Coenzyme A + LPA(i-12:0/0:0); catalysed by Glycerol-3-phosphate acyltransferase 1, mitochondrial (GPAM)
3. LPA(i-12:0/0:0) + Anteisoheptadecanoyl-CoA => Coenzyme A + PA(i-12:0/a-17:0); catalysed by 1-acyl-sn-glycerol-3-phosphate acyltransferase epsilon (AGPAT5)
4. Cytidine triphosphate + PA(i-12:0/a-17:0) => CDP-DG(i-12:0/a-17:0) + Pyrophosphate; catalysed by Phosphatidate cytidylyltransferase 2 (CDS2); EC 2.7.7.41
5. CDP-DG(i-12:0/a-17:0) + Glycerol 3-phosphate => Cytidine monophosphate + PGP(i-12:0/a-17:0); catalysed by CDP-diacylglycerol--glycerol-3-phosphate 3-phosphatidyltransferase, mitochondrial (PGS1); EC 2.7.8.5
6. Water + PGP(i-12:0/a-17:0) => Phosphate + PG(i-12:0/a-17:0); catalysed by Phosphatidylglycerophosphatase and protein-tyrosine phosphatase 1 (PTPMT1)
7. CDP-DG(a-15:0/a-17:0) + PG(i-12:0/a-17:0) => Cytidine monophosphate + CL(i-12:0/a-17:0/a-15:0/a-17:0); catalysed by Cardiolipin synthase (CRLS1)

Linked pathways:
Glycolysis via Dihydroxyacetone phosphate

Proteins:
Phosphatidate cytidylyltransferase 2 (CDS2, O95674); Cardiolipin synthase (CRLS1, Q9UJA2); CDP-diacylglycerol--glycerol-3-phosphate 3-phosphatidyltransferase, mitochondrial (PGS1, Q32NB8); Glycerol-3-phosphate acyltransferase 1, mitochondrial (GPAM, Q9HCL2); Glycerol-3-phosphate dehydrogenase [NAD(+)], cytoplasmic (GPD1, P21695); Phosphatidylglycerophosphatase and protein-tyrosine phosphatase 1 (PTPMT1, Q8WUK0); 1-acyl-sn-glycerol-3-phosphate acyltransferase epsilon (AGPAT5, Q9NUQ2)

Metabolites:
Anteisoheptadecanoyl-CoA; CDP-DG(a-15:0/a-17:0); CDP-DG(i-12:0/a-17:0); CL(i-12:0/a-17:0/a-15:0/a-17:0); Coenzyme A; Cytidine monophosphate; Cytidine triphosphate; Dihydroxyacetone phosphate; Glycerol 3-phosphate; Hydrogen Ion; Isododecanoyl-CoA; LPA(i-12:0/0:0); NAD; NADH; PA(i-12:0/a-17:0); PG(i-12:0/a-17:0); PGP(i-12:0/a-17:0); Phosphate; Pyrophosphate; Water

Summary:
Cardiolipin (CL) is an important component of the inner mitochondrial membrane where it constitutes about 20% of the total lipid composition. It is essential for the optimal function of numerous enzymes that are involved in mitochondrial energy metabolism. (Wikipedia) Cardiolipin biosynthesis occurs mainly in the mitochondria, but there also exists an alternative synthesis route for CDP-diacylglycerol that takes place in the endoplasmic reticulum. This second route may supplement this pathway. All membrane-localized enzymes are coloured dark green in the image. First, dihydroxyacetone phosphate (or glycerone phosphate) from glycolysis is used by the cytosolic enzyme glycerol-3-phosphate dehydrogenase [NAD(+)] to synthesize sn-glycerol 3-phosphate. Second, the mitochondrial outer membrane enzyme glycerol-3-phosphate acyltransferase esterifies an acyl-group to the sn-1 position of sn-glycerol 3-phosphate to form 1-acyl-sn-glycerol 3-phosphate (lysophosphatidic acid or LPA). Third, the enzyme 1-acyl-sn-glycerol-3-phosphate acyltransferase converts LPA into phosphatidic acid (PA or 1,2-diacyl-sn-glycerol 3-phosphate) by esterifying an acyl-group to the sn-2 position of the glycerol backbone. PA is then transferred to the inner mitochondrial membrane to continue cardiolipin synthesis. Fourth, magnesium-dependent phosphatidate cytidylyltransferase catalyzes the conversion of PA into CDP-diacylglycerol. Fifth, CDP-diacylglycerol--glycerol-3-phosphate 3-phosphatidyltransferase synthesizes phosphatidylglycerophosphate (PGP). Sixth, phosphatidylglycerophosphatase and protein-tyrosine phosphatase dephosphorylates PGP to form phosphatidylglycerol (PG). Last, cardiolipin synthase catalyzes the synthesis of cardiolipin by transferring a phosphatidyl group from a second CDP-diacylglycerol to PG. It requires a divalent metal cation cofactor. Newly synthesized cardiolipins undergo remodeling, a process carried out by the enzyme tafazzin. A mutated tafazzin gene disrupts this post-synthetic remodeling and causes Barth syndrome (BTHS), an X-linked human disease (PMID: 16973164). BTHS patients seem to lack acyl specificity and consequently, many potential cardiolipin species can exist (PMID: 16226238).

References:
PMID 16678169, PMID 21173190, PMID 22409430, PMID 18238778, PMID 16460752, PMID 24549054, PMID 7772607, PMID 14702039, PMID 17974005